Exchange/demand reaction in Klebsiella pneumoniae JH1
Subsystem of AGORA2 Klebsiella pneumoniae JH1, a genome-scale metabolic model of Klebsiella pneumoniae JH1, version 2.01. It holds 256 reactions and 115 genes.
Reactions are grouped by the subsystem they have in other AGORA2 strains.

1. Demand for ATP, Cytosolic (DM_atp_c_)
   ATP + Water => ADP + proton + hydrogenphosphate  (cytoplasm)
   MetaNetX MNXR892

2. DNA replication (dreplication)
   => DNA replication  (cytoplasm)
   Genes: unknown gene and JH1_RS0116970 and (WP_002901763.1 or JH1_RS0118275) and JH1_RS0123515 and JH1_RS0101055 and JH1_RS0114950 and JH1_RS0113525 and unknown gene and (JH1_RS0125110 or JH1_RS0126085) and (WP_004173845.1 or JH1_RS0123500) and unknown gene and (WP_014342105.1 or JH1_RS0109250) and JH1_RS0102155 and unknown gene and (JH1_RS0125980 or JH1_RS0113720 or WP_004149864.1) and unknown genes and JH1_RS0116380 and JH1_RS0113010 and JH1_RS0123510 and (JH1_RS0106790 or WP_004184961.1) and unknown gene and JH1_RS0113560

3. Protein biosynthesis (pbiosynthesis)
   => Protein biosynthesis  (cytoplasm)
   Genes: JH1_RS0119440 and JH1_RS0119350 and JH1_RS0118775 and JH1_RS0108345 and JH1_RS0113715 and JH1_RS0119405 and unknown gene and JH1_RS0119560 and JH1_RS0109290 and JH1_RS0119380 and JH1_RS0108060 and JH1_RS0119360 and JH1_RS0119370 and JH1_RS0107305 and JH1_RS0119335 and JH1_RS0122220 and (JH1_RS0115955 or JH1_RS0120025) and JH1_RS0106360 and JH1_RS0119460 and JH1_RS0122230 and JH1_RS0125035 and JH1_RS0110045 and JH1_RS0119565 and JH1_RS0107265 and unknown gene and JH1_RS0119345 and JH1_RS0119355 and JH1_RS0108235 and JH1_RS0119415 and JH1_RS0119410 and (JH1_RS1000000130060 or JH1_RS0100975) and JH1_RS0119385 and (JH1_RS0114495 or JH1_RS0101605) and JH1_RS0117850 and (WP_004150007.1 or JH1_RS0119495) and JH1_RS0122235 and JH1_RS0119400 and JH1_RS0117845 and JH1_RS0112960 and JH1_RS0108230 and JH1_RS0119430 and JH1_RS0120165 and JH1_RS0120170 and JH1_RS0121400 and JH1_RS0115630 and JH1_RS0122225 and (JH1_RS0100970 or JH1_RS0102150) and JH1_RS0119425 and JH1_RS0124335 and JH1_RS0104270 and JH1_RS0119420 and unknown gene and JH1_RS0119450 and JH1_RS0117860 and JH1_RS0115360 and JH1_RS0119330 and JH1_RS0118785 and JH1_RS0119365 and JH1_RS0126790 and JH1_RS0108065 and JH1_RS0126805 and JH1_RS0119555 and JH1_RS0115625 and JH1_RS0123520 and JH1_RS0101210 and JH1_RS0119445 and JH1_RS0125130 and unknown gene and JH1_RS0108820 and JH1_RS0119375 and JH1_RS0119390 and JH1_RS0119340 and JH1_RS0116960 and JH1_RS0112120 and JH1_RS0115355 and JH1_RS0122210 and JH1_RS0119395

4. RNA transcription (rtranscription)
   => RNA transcription  (cytoplasm)
   Genes: (JH1_RS0113725 or WP_004174339.1) and (WP_004146125.1 or JH1_RS0108580) and JH1_RS0119455 and JH1_RS0119570 and JH1_RS0113645 and unknown gene and JH1_RS0126800 and unknown gene and JH1_RS0109475 and (JH1_RS0108325 or WP_002918252.1) and (WP_004151535.1 or JH1_RS1000000130275) and unknown gene and JH1_RS0119575

Boundary reactions, cytoplasm, leaves the system: 2-(Hydroxymethyl)phenol; 4-Hydroxy-benzyl alcohol; 5-deoxyribose; 5-Methylthio-D-ribose; S-Adenosyl-4-methylthio-2-oxobutanoate; Hydroquinone; Sodium; Biotin; 5-Deoxyadenosine; KDO(2)-lipid IV(A) with laurate; [ThiS protein].

Boundary reactions, cytoplasm, both ways: 4,5-dihydroxy-2,3-pentanedione; Produced biomass; 5,6-Dimethylbenzimidazole; Sulfur; Thiocarboxy-[ThiS protein].

Boundary reactions, extracellular, both ways: (S)-propane-1,2-diol; Propane-1,3-diol; 1,5-Diaminopentane; 2-Dehydro-3-deoxy-D-gluconate; 2-Demethylmenaquinone 8; 2-Hydroxyphenylacetate; (3,4-dihydroxyphenyl)acetate; L-dopa; 3-Hydroxyphenylacetate; 4-Aminobutanoate; (4-hydroxyphenyl)acetaldehyde; 5-Aminosalicylic Acid (Mesalamine); 5-Fluorouracil; 7-Aminoclonazepam; chenodeoxycholate; L-cysteate(1-); L-arabinitol; Acetate; N-Acetyl-5-Aminosalicylic Acid; Acetoacetate; Acetaldehyde; N-acetyl-D-glucosamine; N-Acetylisoniazid; (R)-Acetoin; Adenosine; Adenosylcobalamin; 2-Oxoglutarate; D-alanine; L-alanine; L-alanyl-L-aspartate; L-alanyl-L-glutamine; L-alanyl-L-glutamate; L-alanylglycine; L-alanyl-L-histidine; L-alanyl-L-leucine; L-alanyl-L-threonine; Allantoin; 7-Amino Nitrozepam; L-arabinose; Arabinotriose; Arbutin; L-arginine; arsenite; arsenate; L-aspartate; (R)-3-hydroxybutyrate; R R 2 3 Butanediol; Butyrate; butanesulfonate; benzoate; Benzamide; calcium(2+); Cob(I)alamin; Cob(II)alamin; Cadmium; cellobiose; L-cysteinylglycine; Chloramphenicol; Choline; Cholate; Citrate; Chloride; Carbon dioxide; Co2+; cytosine; Cu2+; Cytidine; Clonazepam; 2-deoxyadenosine; deoxycholic acid; Deoxycytidine; Gemcitabine; 2,2-Difluorodeoxyuridine; glycochenodeoxycholate; Deoxyguanosine; 2,3-dihydroxicinnamic acid; 3-(2,3-Dihydroxyphenyl)propanoate; Diacetyl; Deoxyinosine; Dimethyl sulfide; Dimethyl sulfoxide; Dopamine; 2-deoxy-D-ribose; Deoxyuridine; Ethanolamine; ethanesulfonate; Ethanol; formaldehyde; 5-Fluorocytosine; Fe2+; Fe3+; Ferrichrome; Formate; D-Fructose; L-Fucose 1-phosphate; L-fucose; Fumarate; D-Glucose 6-phosphate; D-Galactose; D-Galactarate; D-Galactonate; galactitol; D-Galacturonate; D-Glucosamine; glycocholate; D-glucose; D-gluconate; D-glucarate(2-); D-glucuronate; L-glutamine; L-glutamate; Glycine; Glycyl-L-asparagine; Glycyl-L-aspartate; glycine betaine; Glycerol; Glycerol 3-phosphate; Gly-Cys; Glycyl-L-glutamine; Glycyl-L-glutamate; Glycylleucine; Glycyl-L-methionine; Glycylphenylalanine; Glycylproline; Glycyl-L-tyrosine; Guanosine; proton; Hydrogen; Water; Hexadecanoate (n-C16:0); hexanesulfonate; Hg2+; L-histidine; Hypoxanthine; L-isoleucine; myo-inositol; Inosine; Isethionic acid; Isoniazid; potassium; Kestose (2 fru, 1 glc inulin-type fructo-oligosaccharide); Kestopentaose (4 fru, 1 glc inulin-type fructo-oligosaccharide); Kestotetraose (3 fru, 1 glc inulin-type fructo-oligosaccharide); D-lactate; L-lactate; Lactulose; Lactose; L-leucine; L-lysine; L-malate.

Boundary reactions, extracellular, both ways: Maltose; Maltohexaose; maltotriose; D-Mannose; D-Mannose 6-phosphate; mannotriose (beta-1,4); Melibiose; methanol; D-Methionine; L-methionine; L-methionyl-L-alanine; L-methionine-R-sulfoxide; L-Methionine Sulfoxide; magnesium; methylammonium; Mn2+; D-Mannitol; 3-(n-Morpholino)Propanesulfonic Acid; Menaquinone 8; methanesulfonate; Sodium; Nicotinate; Nicotinamide; Nitrosochloramphenicol; Ammonium; nickel; NMN; Nitrite; Nitrate; Nitrazepam, Benzalin, Neozepam; O2; octadecanoate (n-C18:0); Ornithine; oxalate(2-); Lead; p-Cresol; L-phenylalanine; Protoheme; hydrogenphosphate; Pimelate; (R)-Pantothenate; Diphosphate; Phenylpropanoate; L-proline; Putrescine; R406; R788 (Fostamatinib); Raffinose; D-ribose; Riboflavin; L-Rhamnose; Salicin; D-glucitol; D-serine; L-serine; Siroheme; sulfate; Spermidine; L-Sorbose; Stachyose; Succinate; Sucrose; sulfoacetate; Taurine; taurocholate; taurochenodeoxycholate; Taurodeoxycholic acid; Thiamin; L-threonine; Thymidine; trimethylamine; Trimethylamine N-oxide; Trehalose; L-tryptophan; thiosulfate(2-); tetradecanoate (n-C14:0); Tyramine; L-tyrosine; uracil; Urea; Uridine; L-valine; Xanthine; aldehydo-D-xylose; Xylooligosaccharide, xylotetraose; Zinc.